De Novo Triacylglycerol Biosynthesis TG(18:0/18:1(9Z)/18:3(9Z,12Z,15Z)) (SMP0065847, PW066857)

Organism: Mus musculus
Category: Metabolic

Summary:
A triglyceride (TG, triacylglycerol, TAG, or triacylglyceride) is an ester derived from glycerol and three fatty acids. Triglycerides are the main constituents of body fat in humans and other animals, as well as vegetable fat. They are also present in the blood to enable the bidirectional transference of adipose fat and blood glucose from the liver, and are a major component of human skin oils (Wikipedia). De novo biosynthesis of triglycerides is also known as the phosphatidic acid pathway, and it is mainly associated with the liver and adipose tissue. All membrane-localized enzymes are coloured dark green in the image. First, dihydroxyacetone phosphate (or glycerone phosphate) from glycolysis is used by the cytosolic enzyme glycerol-3-phosphate dehydrogenase [NAD(+)] to synthesize sn-glycerol 3-phosphate. Second, the mitochondrial outer membrane enzyme glycerol-3-phosphate acyltransferase esterifies an acyl-group to the sn-1 position of sn-glycerol 3-phosphate to form 1-acyl-sn-glycerol 3-phosphate (lysophosphatidic acid or LPA). The next three steps are localized to the endoplasmic reticulum membrane. The enzyme 1-acyl-sn-glycerol-3-phosphate acyltransferase converts LPA into phosphatidic acid (1,2-diacyl-sn-glycerol 3-phosphate) by esterifying an acyl-group to the sn-2 position of the glycerol backbone. Next, magnesium-dependent phosphatidate phosphatase catalyzes the conversion of phosphatidic acid into diacylglycerol. Last, the enzyme diacylglycerol O-acyltransferase synthesizes triacylglycerol from diacylglycerol and a fatty acyl-CoA.

Steps:
1. NADH + Dihydroxyacetone phosphate + Hydrogen Ion => NAD + Glycerol 3-phosphate; catalysed by Glycerol-3-phosphate dehydrogenase [NAD(+)], cytoplasmic (Gpd1)
2. Stearoyl-CoA + Glycerol 3-phosphate => Coenzyme A + LPA(18:0/0:0); catalysed by Glycerol-3-phosphate acyltransferase 1, mitochondrial (Gpam)
3. Transport: LPA(18:0/0:0) [Mitochondrial Outer Membrane] => LPA(18:0/0:0) [Endoplasmic Reticulum Membrane]
4. LPA(18:0/0:0) + Oleoyl-CoA => Coenzyme A + PA(18:0/18:1(9Z)); catalysed by 1-acyl-sn-glycerol-3-phosphate acyltransferase beta (Agpat2)
5. Water + PA(18:0/18:1(9Z)) => DG(18:0/18:1(9Z)/0:0) + Phosphate; catalysed by Phosphatidate phosphatase LPIN1 (Lpin1)
6. DG(18:0/18:1(9Z)/0:0) + alpha-Linolenoyl-CoA => Coenzyme A + TG(18:0/18:1(9Z)/18:3(9Z,12Z,15Z)); catalysed by Diacylglycerol O-acyltransferase 1 (Dgat1)

Linked pathways:
Glycolysis via Dihydroxyacetone phosphate

Proteins:
Diacylglycerol O-acyltransferase 1 (Dgat1, Q9Z2A7); Glycerol-3-phosphate acyltransferase 1, mitochondrial (Gpam, Q61586); Phosphatidate phosphatase LPIN1 (Lpin1, Q91ZP3); 1-acyl-sn-glycerol-3-phosphate acyltransferase beta (Agpat2, Q8K3K7); Glycerol-3-phosphate dehydrogenase [NAD(+)], cytoplasmic (Gpd1, P13707)

Metabolites:
Coenzyme A; DG(18:0/18:1(9Z)/0:0); Dihydroxyacetone phosphate; Glycerol 3-phosphate; Hydrogen Ion; LPA(18:0/0:0); NAD; NADH; Oleoyl-CoA; PA(18:0/18:1(9Z)); Phosphate; Stearoyl-CoA; TG(18:0/18:1(9Z)/18:3(9Z,12Z,15Z)); Water; alpha-Linolenoyl-CoA